Phenylalanine metabolism in Clostridium sticklandii DSM 519
Subsystem of AGORA 1.03 Clostridium sticklandii DSM 519, a genome-scale metabolic model of Clostridium sticklandii DSM 519. It holds 19 reactions and 20 genes.

1. L-Arogenate hydro-lyase (AROH), EC 4.2.1.51, 4.2.1.91
   L-Arogenate + proton => carbon dioxide + Water + L-phenylalanine  (cytosol)
   Genes: g.1828.peg.135

2. Phenylalanine Transaminase (PHETA1), EC 2.6.1.1, 2.6.1.5, 2.6.1.57
   2-Oxoglutarate + L-phenylalanine <=> L-glutamate(1-) + keto-phenylpyruvate  (cytosol)
   Genes: 499177.3.peg.515

3. indolepyruvate ferredoxin oxidoreductase (phenylpyvurate) (IOR2)
   Coenzyme A + Oxidized ferredoxin + proton + keto-phenylpyruvate <=> carbon dioxide + Reduced ferredoxin + phenylacetyl-CoA(4-)  (cytosol)

4. Cinnamate reductase (CINNMR)
   trans-Cinnamate + Reduced ferredoxin <=> Oxidized ferredoxin + Phenylpropanoate  (cytosol)

5. phenylacetate-CoA ligase (PACCOALr)
   ATP + Coenzyme A + phenylacetate <=> AMP + phenylacetyl-CoA(4-) + Diphosphate  (cytosol)

6. Phenyllactate oxidoreductase (PLACOR)
   Nicotinamide adenine dinucleotide + Phenyllactate <=> proton + Nicotinamide adenine dinucleotide - reduced + keto-phenylpyruvate  (cytosol)

7. 3-deoxy-D-arabino-heptulosonate 7-phosphate synthetase (DDPA), EC 2.5.1.54
   D-Erythrose 4-phosphate + Water + Phosphoenolpyruvate => 2-Dehydro-3-deoxy-D-arabino-heptonate 7-phosphate + hydrogenphosphate  (cytosol)
   Genes: unknown gene and (g.1828.peg.2425 or g.1828.peg.1171 or g.1828.peg.290) and unknown gene

8. 3-dehydroquinate synthase (DHQS), EC 4.2.3.4
   2-Dehydro-3-deoxy-D-arabino-heptonate 7-phosphate => 3-Dehydroquinate + hydrogenphosphate  (cytosol)
   Genes: g.1828.peg.1248

9. 3-dehydroquinate dehydratase, irreversible (DHQTi), EC 4.2.1.10
   3-Dehydroquinate => 3-Dehydroshikimate + Water  (cytosol)
   Genes: g.1828.peg.271

10. shikimate dehydrogenase (SHK3Dr), EC 1.1.1.25, 1.1.1.282
   3-Dehydroshikimate + proton + Nicotinamide adenine dinucleotide phosphate - reduced <=> Nicotinamide adenine dinucleotide phosphate + Shikimate  (cytosol)
   Genes: g.1828.peg.1640

11. shikimate kinase (SHKK), EC 2.7.1.71
   ATP + Shikimate => ADP + proton + Shikimate 5-phosphate  (cytosol)
   Genes: 499177.3.peg.1582

12. 3-phosphoshikimate 1-carboxyvinyltransferase (PSCVT), EC 2.5.1.19
   Phosphoenolpyruvate + Shikimate 5-phosphate <=> 5-O-(1-Carboxyvinyl)-3-phosphoshikimate + hydrogenphosphate  (cytosol)
   Genes: 499177.3.peg.2357 or 499177.3.peg.646

13. chorismate synthase (CHORS), EC 4.2.3.5
   5-O-(1-Carboxyvinyl)-3-phosphoshikimate => chorismate + hydrogenphosphate  (cytosol)
   Genes: 499177.3.peg.2356

14. chorismate mutase (CHORM), EC 5.4.99.5
   chorismate => Prephenate  (cytosol)
   Genes: 499177.3.peg.1443 or 499177.3.peg.647

15. L-arogenate:2-oxoglutarate aminotransferase (LARGNAT)
   L-Arogenate + Oxaloacetate <=> L-aspartate(1-) + Prephenate  (cytosol)
   Genes: 499177.3.peg.1210 or 499177.3.peg.1227 or 499177.3.peg.1921 or 499177.3.peg.427 or 499177.3.peg.515 or 499177.3.peg.951

16. prephenate dehydratase (PPNDH), EC 4.2.1.51, 4.2.1.91
   proton + Prephenate => carbon dioxide + Water + keto-phenylpyruvate  (cytosol)
   Genes: 499177.3.peg.1443 or 499177.3.peg.647

17. 2-hydroxy-6-ketonona-2,4-dienedioic acid hydrolase (HKNDDH), EC 3.7.1.14
   Water + 2-Hydroxy-6-oxonona-2,4-diene-1,9-dioate => proton + 2-Oxopent-4-enoate + Succinate  (cytosol)
   Genes: g.1828.peg.2407

18. 2-hydroxy-6-ketononotrienedioate hydrolase (HKNTDH), EC 3.7.1.14
   Water + 2-hydroxy-6-ketononatrienedioate => Fumarate + proton + 2-Oxopent-4-enoate  (cytosol)
   Genes: g.1828.peg.2407

19. Phenyllactate dehydratase (PLACD)
   Phenyllactate => trans-Cinnamate + Water  (cytosol)